Microbial metabolism in diverse environments - Synechocystis sp. IPPAS B-1465
KEGG pathway syo01120
Organism: Synechocystis sp. IPPAS B-1465 (Prokaryotes > Bacteria > Cyanobacteriota > Synechocystis)
Derived from the reference map by orthology, which does not show that the pathway is active here.
Class: Pathway map

## Reductive pentose phosphate cycle (Calvin cycle) (module M00165, complete in this genome)
Step 1: CO2 + D-Ribulose 1,5-bisphosphate <=> 3-Phospho-D-glycerate. D-Ribulose 1,5-bisphosphate + CO2 + H2O <=> 2 3-Phospho-D-glycerate (R00024, EC 4.1.1.39). Catalysed by ribulose-bisphosphate carboxylase large chain: rbcL (C7I86_11625); ribulose-bisphosphate carboxylase small chain: C7I86_11635.
Step 2: 3-Phospho-D-glycerate <=> 3-Phospho-D-glyceroyl phosphate. ATP + 3-Phospho-D-glycerate <=> ADP + 3-Phospho-D-glyceroyl phosphate (R01512, EC 2.7.2.3). Catalysed by phosphoglycerate kinase: pgk (C7I86_10170).
Step 3: 3-Phospho-D-glyceroyl phosphate <=> D-Glyceraldehyde 3-phosphate. D-Glyceraldehyde 3-phosphate + Orthophosphate + NAD+ <=> 3-Phospho-D-glyceroyl phosphate + NADH + H+ (R01061, EC 1.2.1.12, 1.2.1.59). Catalysed by glyceraldehyde 3-phosphate dehydrogenase (phosphorylating): gap (C7I86_05365); glyceraldehyde-3-phosphate dehydrogenase (NAD(P)+) (phosphorylating): gap (C7I86_15305). Alternatively: D-Glyceraldehyde 3-phosphate + Orthophosphate + NADP+ <=> 3-Phospho-D-glyceroyl phosphate + NADPH + H+ (R01063, EC 1.2.1.59). Catalysed by glyceraldehyde-3-phosphate dehydrogenase (NAD(P)+) (phosphorylating): gap.
Step 4: D-Glyceraldehyde 3-phosphate <=> Glycerone phosphate (R01015, EC 5.3.1.1). Catalysed by triosephosphate isomerase (TIM): C7I86_11380.
Step 5: D-Glyceraldehyde 3-phosphate + Glycerone phosphate <=> D-Fructose 1,6-bisphosphate. D-Fructose 1,6-bisphosphate <=> Glycerone phosphate + D-Glyceraldehyde 3-phosphate (R01068, EC 4.1.2.13). Catalysed by fructose-bisphosphate aldolase, class I: C7I86_09525; fructose-bisphosphate aldolase, class II: fba (C7I86_11595).
Step 6: D-Fructose 1,6-bisphosphate <=> D-Fructose 6-phosphate. D-Fructose 1,6-bisphosphate + H2O <=> D-Fructose 6-phosphate + Orthophosphate (R00762, EC 3.1.3.11). Catalysed by fructose-1,6-bisphosphatase I: C7I86_09600; fructose-1,6-bisphosphatase II / sedoheptulose-1,7-bisphosphatase: glpX (C7I86_07315).
Step 7: D-Fructose 6-phosphate + D-Glyceraldehyde 3-phosphate <=> D-Erythrose 4-phosphate + D-Xylulose 5-phosphate (R01067, EC 2.2.1.1). Catalysed by transketolase: tkt (C7I86_03805).
Step 8: D-Erythrose 4-phosphate + Glycerone phosphate <=> Sedoheptulose 1,7-bisphosphate. Sedoheptulose 1,7-bisphosphate <=> Glycerone phosphate + D-Erythrose 4-phosphate (R01829, EC 4.1.2.13). Catalysed by fructose-bisphosphate aldolase, class I: C7I86_09525; fructose-bisphosphate aldolase, class II: fba.
Step 9: From the product of step 7: D-Erythrose 4-phosphate + D-Fructose 6-phosphate <=> Sedoheptulose 7-phosphate + D-Glyceraldehyde 3-phosphate. Sedoheptulose 7-phosphate + D-Glyceraldehyde 3-phosphate <=> D-Erythrose 4-phosphate + D-Fructose 6-phosphate (R08575, EC 2.2.1.2). Catalysed by transaldolase: tal (C7I86_01225).
Step 10: From the product of step 8: Sedoheptulose 1,7-bisphosphate <=> Sedoheptulose 7-phosphate. Sedoheptulose 1,7-bisphosphate + H2O <=> Sedoheptulose 7-phosphate + Orthophosphate (R01845, EC 3.1.3.11, 3.1.3.37). Catalysed by fructose-1,6-bisphosphatase II / sedoheptulose-1,7-bisphosphatase: glpX.
Step 11: Sedoheptulose 7-phosphate + D-Glyceraldehyde 3-phosphate <=> D-Ribose 5-phosphate + D-Xylulose 5-phosphate (R01641, EC 2.2.1.1). Catalysed by transketolase: tkt.
Step 12: D-Ribose 5-phosphate <=> D-Ribulose 5-phosphate (R01056, EC 5.3.1.6). Catalysed by ribose 5-phosphate isomerase A: C7I86_12815; ribose 5-phosphate isomerase B: C7I86_09130.
Step 13: From the product of step 11: D-Xylulose 5-phosphate <=> D-Ribulose 5-phosphate. D-Ribulose 5-phosphate <=> D-Xylulose 5-phosphate (R01529, EC 5.1.3.1). Catalysed by ribulose-phosphate 3-epimerase: C7I86_08100.
Step 14: D-Ribulose 5-phosphate <=> D-Ribulose 1,5-bisphosphate. ATP + D-Ribulose 5-phosphate <=> ADP + D-Ribulose 1,5-bisphosphate (R01523, EC 2.7.1.19). Catalysed by phosphoribulokinase: C7I86_09805.

## Pentose phosphate pathway (Pentose phosphate cycle) (module M00004, complete in this genome)
Step 1: beta-D-Glucose 6-phosphate <=> D-Glucono-1,5-lactone 6-phosphate. beta-D-Glucose 6-phosphate + NADP+ <=> D-Glucono-1,5-lactone 6-phosphate + NADPH + H+ (R02736, EC 1.1.1.363, 1.1.1.49). Catalysed by glucose-6-phosphate 1-dehydrogenase: C7I86_04510. Alternatively: beta-D-Glucose 6-phosphate + NAD+ <=> D-Glucono-1,5-lactone 6-phosphate + NADH + H+ (R10907, EC 1.1.1.363). Catalysed by glucose-6-phosphate 1-dehydrogenase: C7I86_04510.
Step 2: D-Glucono-1,5-lactone 6-phosphate <=> 6-Phospho-D-gluconate. D-Glucono-1,5-lactone 6-phosphate + H2O <=> 6-Phospho-D-gluconate (R02035, EC 3.1.1.31). Catalysed by 6-phosphogluconolactonase: pgl (C7I86_15830).
Step 3: 6-Phospho-D-gluconate <=> D-Ribulose 5-phosphate. 6-Phospho-D-gluconate + NADP+ <=> D-Ribulose 5-phosphate + CO2 + NADPH + H+ (R01528, EC 1.1.1.44). Catalysed by 6-phosphogluconate dehydrogenase: C7I86_11185. Alternatively: 6-Phospho-D-gluconate + NAD+ <=> D-Ribulose 5-phosphate + CO2 + NADH + H+ (R10221, EC 1.1.1.343). Catalysed by 6-phosphogluconate dehydrogenase: C7I86_11185.
Step 4: D-Ribulose 5-phosphate <=> D-Xylulose 5-phosphate. Reaction R01529 (C7I86_08100), as in step 13 of module M00165.
Step 5: From the product of step 3: D-Ribulose 5-phosphate <=> D-Ribose 5-phosphate. Reaction R01056 (C7I86_12815, C7I86_09130), as in step 12 of module M00165.
Step 6: D-Ribose 5-phosphate + D-Xylulose 5-phosphate <=> Sedoheptulose 7-phosphate + D-Glyceraldehyde 3-phosphate. Reaction R01641 (tkt), as in step 11 of module M00165.
Step 7: Sedoheptulose 7-phosphate + D-Glyceraldehyde 3-phosphate <=> D-Erythrose 4-phosphate + D-Fructose 6-phosphate. Reaction R08575 (tal), as in step 9 of module M00165.
Step 8: D-Erythrose 4-phosphate + D-Xylulose 5-phosphate <=> D-Fructose 6-phosphate + D-Glyceraldehyde 3-phosphate. Reaction R01067 (tkt), as in step 7 of module M00165.
Step 9: D-Fructose 6-phosphate <=> alpha-D-Glucose 6-phosphate. alpha-D-Glucose 6-phosphate <=> D-Fructose 6-phosphate (R13199, EC 5.3.1.9). Catalysed by glucose-6-phosphate isomerase: pgi (C7I86_08265).
Step 10: alpha-D-Glucose 6-phosphate <=> beta-D-Glucose 6-phosphate (R02739, EC 5.3.1.9). Catalysed by glucose-6-phosphate isomerase: pgi.

## Assimilatory sulfate reduction, sulfate => H2S (module M00176, complete in this genome)
Step 1: Sulfate <=> Adenylyl sulfate. ATP + Sulfate <=> Diphosphate + Adenylyl sulfate (R00529, EC 2.7.7.4). Catalysed by sulfate adenylyltransferase: sat (C7I86_09165).
Step 2: Adenylyl sulfate <=> 3'-Phosphoadenylyl sulfate. ATP + Adenylyl sulfate <=> ADP + 3'-Phosphoadenylyl sulfate (R00509, EC 2.7.1.25). Catalysed by adenylylsulfate kinase: cysC (C7I86_01990).
Step 3: 3'-Phosphoadenylyl sulfate <=> Sulfite. Thioredoxin + 3'-Phosphoadenylyl sulfate <=> Thioredoxin disulfide + Sulfite + Adenosine 3',5'-bisphosphate (R02021, EC 1.8.4.8). Catalysed by phosphoadenosine phosphosulfate reductase: C7I86_01205.
Step 4: Sulfite <=> Hydrogen sulfide. Hydrogen sulfide + 6 Oxidized ferredoxin + 3 H2O <=> Sulfite + 6 Reduced ferredoxin + 6 H+ (R00859, EC 1.8.7.1). Catalysed by sulfite reductase (ferredoxin): C7I86_01525.

## Assimilatory nitrate reduction, nitrate => ammonia (module M00531, complete in this genome)
Step 1: Nitrate <=> Nitrite. Nitrite + H2O + 2 Oxidized ferredoxin <=> Nitrate + 2 Reduced ferredoxin (R00791, EC 1.7.7.2). Catalysed by ferredoxin-nitrate reductase: C7I86_04720.
Step 2: Nitrite <=> Ammonia. Ammonia + 2 H2O + 6 Oxidized ferredoxin <=> Nitrite + 6 Reduced ferredoxin + 6 H+ (R00790, EC 1.7.7.1). Catalysed by ferredoxin-nitrite reductase: C7I86_13015.

## Phosphate acetyltransferase-acetate kinase pathway, acetyl-CoA => acetate (module M00579, complete in this genome)
Step 1: Acetyl-CoA <=> Acetyl phosphate. Acetyl-CoA + Orthophosphate <=> CoA + Acetyl phosphate (R00230, EC 2.3.1.8). Catalysed by phosphate acetyltransferase: C7I86_05865.
Step 2: Acetyl phosphate <=> Acetate. ATP + Acetate <=> ADP + Acetyl phosphate (R00315, EC 2.7.2.1). Catalysed by acetate kinase: C7I86_03170.

## CAM (Crassulacean acid metabolism), dark (module M00168, complete in this genome)
Step 1: Phosphoenolpyruvate + CO2 <=> Oxaloacetate. Orthophosphate + Oxaloacetate <=> H2O + Phosphoenolpyruvate + CO2 (R00345, EC 4.1.1.31). Catalysed by phosphoenolpyruvate carboxylase: C7I86_09470.
Step 2: Oxaloacetate <=> (S)-Malate. (S)-Malate + NAD+ <=> Oxaloacetate + NADH + H+ (R00342, EC 1.1.1.37). Catalysed by malate dehydrogenase: mdh (C7I86_13125).

## Reductive citrate cycle (Arnon-Buchanan cycle) (module M00173, partly present)
Step 1: Acetyl-CoA <=> Pyruvate. 2 Reduced ferredoxin + Acetyl-CoA + CO2 + 2 H+ <=> 2 Oxidized ferredoxin + Pyruvate + CoA (R01196, EC 1.2.7.1). Catalysed by pyruvate-ferredoxin/flavodoxin oxidoreductase: nifJ (C7I86_14685). Alternatively: Pyruvate + CoA + Oxidized flavodoxin <=> Acetyl-CoA + CO2 + Reduced flavodoxin (R10866, EC 1.2.8.1). Catalysed by pyruvate-ferredoxin/flavodoxin oxidoreductase: nifJ.
Step 2: Pyruvate <=> Phosphoenolpyruvate. ATP + Pyruvate + H2O <=> AMP + Phosphoenolpyruvate + Orthophosphate (R00199, EC 2.7.9.2). Catalysed by pyruvate, water dikinase: C7I86_14150.
Step 3: Phosphoenolpyruvate <=> Oxaloacetate. Reaction R00345 (C7I86_09470), as in step 1 of module M00168.
Step 4: Oxaloacetate <=> (S)-Malate. Reaction R00342 (mdh), as in step 2 of module M00168.
Step 5: (S)-Malate <=> Fumarate. (S)-Malate <=> Fumarate + H2O (R01082, EC 4.2.1.2). Catalysed by fumarate hydratase, class II: fumC (C7I86_11675).
Step 6: Fumarate <=> Succinate. Quinone + Succinate <=> Hydroquinone + Fumarate (R02164, EC 1.3.5.1). Catalysed by succinate dehydrogenase flavoprotein subunit: C7I86_04875; succinate dehydrogenase iron-sulfur subunit: C7I86_06190, C7I86_13460; succinate dehydrogenase cytochrome b subunit: C7I86_12855.
Step 7: Succinate <=> Succinyl-CoA. ATP + Succinate + CoA <=> ADP + Orthophosphate + Succinyl-CoA (R00405, EC 6.2.1.5). Catalysed by succinyl-CoA synthetase alpha subunit: C7I86_09405; succinyl-CoA synthetase beta subunit: C7I86_01925.
Step 8: Succinyl-CoA <=> 2-Oxoglutarate. Reaction R01197. No gene is listed for this step.
Step 9: 2-Oxoglutarate <=> Isocitrate. Isocitrate + NADP+ <=> 2-Oxoglutarate + CO2 + NADPH + H+ (R00267, EC 1.1.1.42). Catalysed by isocitrate dehydrogenase: C7I86_01355.
Step 10: Isocitrate <=> cis-Aconitate. Isocitrate <=> cis-Aconitate + H2O (R01900, EC 4.2.1.3). Catalysed by aconitate hydratase 2 / 2-methylisocitrate dehydratase: acnB (C7I86_15625).
Step 11: cis-Aconitate <=> Citrate. Citrate <=> cis-Aconitate + H2O (R01325, EC 4.2.1.3). Catalysed by aconitate hydratase 2 / 2-methylisocitrate dehydratase: acnB.
Step 12: Citrate <=> (3S)-Citryl-CoA. Reaction R01322. No gene is listed for this step.
Step 13: (3S)-Citryl-CoA <=> Oxaloacetate + Acetyl-CoA. Reaction R00354. No gene is listed for this step.

## Further reactions
Acetyl-CoA <=> Malonyl-CoA. ATP + Acetyl-CoA + HCO3- <=> ADP + Orthophosphate + Malonyl-CoA (R00742, EC 6.4.1.2). Catalysed by acetyl-CoA carboxylase, biotin carboxylase subunit: accC (C7I86_12210); acetyl-CoA carboxylase carboxyl transferase subunit alpha: C7I86_15975; acetyl-CoA carboxylase carboxyl transferase subunit beta: C7I86_11110; acetyl-CoA carboxylase biotin carboxyl carrier protein: C7I86_11950.
Acetoacetyl-CoA <=> Acetyl-CoA. 2 Acetyl-CoA <=> CoA + Acetoacetyl-CoA (R00238, EC 2.3.1.9). Catalysed by acetyl-CoA C-acetyltransferase: C7I86_06765.
Acetoacetyl-CoA <=> (R)-3-Hydroxybutanoyl-CoA. (R)-3-Hydroxybutanoyl-CoA + NADP+ <=> Acetoacetyl-CoA + NADPH + H+ (R01977, EC 1.1.1.36). Catalysed by acetoacetyl-CoA reductase: C7I86_06770.
Oxaloacetate + Acetyl-CoA <=> Citrate. Citrate + CoA <=> Acetyl-CoA + H2O + Oxaloacetate (R00351, EC 2.3.3.1, 2.3.3.5). Catalysed by citrate synthase: C7I86_12015.
Isocitrate <=> Oxalosuccinate. Isocitrate + NADP+ <=> Oxalosuccinate + NADPH + H+ (R01899, EC 1.1.1.42). Catalysed by isocitrate dehydrogenase: C7I86_01355.
Oxalosuccinate <=> 2-Oxoglutarate. Oxalosuccinate <=> 2-Oxoglutarate + CO2 (R00268, EC 1.1.1.42). Catalysed by isocitrate dehydrogenase: C7I86_01355.
2-Oxoglutarate <=> L-Glutamate. L-Glutamate + NADP+ + H2O <=> 2-Oxoglutarate + Ammonia + NADPH + H+ (R00248, EC 1.4.1.13, 1.4.1.4). Catalysed by glutamate dehydrogenase (NADP+): C7I86_14595; glutamate synthase (NADPH) small chain: C7I86_01040.
5-Oxopentanoate <=> Glutarate. 5-Oxopentanoate + NAD+ + H2O <=> Glutarate + NADH + H+ (R02401, EC 1.2.1.20). Catalysed by succinate-semialdehyde dehydrogenase / glutarate-semialdehyde dehydrogenase: C7I86_11100.
(S)-2-Hydroxyglutarate <=> 2-Oxoglutarate. (S)-2-Hydroxyglutarate + Quinone <=> 2-Oxoglutarate + Hydroquinone (R12217, EC 1.1.5.13). Catalysed by (S)-2-hydroxyglutarate dehydrogenase: C7I86_15675.
Glycine <=> L-Serine. 5,10-Methylenetetrahydrofolate + Glycine + H2O <=> Tetrahydrofolate + L-Serine (R00945, EC 2.1.2.1). Catalysed by glycine hydroxymethyltransferase: glyA (C7I86_02825).
D-Glycerate <=> 2-Phospho-D-glycerate. D-Glycerate + ATP <=> 2-Phospho-D-glycerate + ADP (R08572, EC 2.7.1.165). Catalysed by glycerate 2-kinase: C7I86_04495.
2-Phospho-D-glycerate <=> Phosphoenolpyruvate. 2-Phospho-D-glycerate <=> Phosphoenolpyruvate + H2O (R00658, EC 4.2.1.11). Catalysed by enolase 1/2/3: C7I86_15950.
Acetate <=> Acetyl-CoA. ATP + Acetate + CoA <=> AMP + Diphosphate + Acetyl-CoA (R00235, EC 6.2.1.1). Catalysed by acetyl-CoA synthetase: acs (C7I86_13275).
10-Formyltetrahydrofolate <=> 5,10-Methenyltetrahydrofolate. 5,10-Methenyltetrahydrofolate + H2O <=> 10-Formyltetrahydrofolate + H+ (R01655, EC 3.5.4.9). Catalysed by methylenetetrahydrofolate dehydrogenase (NADP+) / methenyltetrahydrofolate cyclohydrolase: C7I86_11355.
5,10-Methenyltetrahydrofolate <=> 5,10-Methylenetetrahydrofolate. 5,10-Methylenetetrahydrofolate + NADP+ <=> 5,10-Methenyltetrahydrofolate + NADPH (R01220, EC 1.5.1.5). Catalysed by methylenetetrahydrofolate dehydrogenase (NADP+) / methenyltetrahydrofolate cyclohydrolase: C7I86_11355.
5,10-Methylenetetrahydrofolate <=> 5-Methyltetrahydrofolate. 5-Methyltetrahydrofolate + NAD+ <=> 5,10-Methylenetetrahydrofolate + NADH + H+ (R07168, EC 1.5.1.54). Catalysed by methylenetetrahydrofolate reductase (NADH): C7I86_05950.
5-Amino-6-(1-D-ribitylamino)uracil <=> 5-Amino-5-(4-hydroxybenzyl)-6-(D-ribitylimino)-5,6-dihydrouracil. 5-Amino-6-(1-D-ribitylamino)uracil + L-Tyrosine + S-Adenosyl-L-methionine <=> 5-Amino-5-(4-hydroxybenzyl)-6-(D-ribitylimino)-5,6-dihydrouracil + Iminoglycine + L-Methionine + 5'-Deoxyadenosine (R12161, EC 2.5.1.147). Catalysed by 5-amino-6-(D-ribitylamino)uracil---L-tyrosine 4-hydroxyphenyl transferase: C7I86_01305.
5-Amino-5-(4-hydroxybenzyl)-6-(D-ribitylimino)-5,6-dihydrouracil <=> 7,8-Didemethyl-8-hydroxy-5-deazariboflavin. 5-Amino-5-(4-hydroxybenzyl)-6-(D-ribitylimino)-5,6-dihydrouracil + S-Adenosyl-L-methionine <=> 7,8-Didemethyl-8-hydroxy-5-deazariboflavin + Ammonia + L-Methionine + 5'-Deoxyadenosine (R12162, EC 4.3.1.32). Catalysed by 7,8-didemethyl-8-hydroxy-5-deazariboflavin synthase: C7I86_03320.
(2R)-O-Phospho-3-sulfolactate <=> (2R)-3-Sulfolactate. (2R)-O-Phospho-3-sulfolactate + H2O <=> (2R)-3-Sulfolactate + Orthophosphate (R05789, EC 3.1.3.71). Catalysed by 2-phosphosulfolactate phosphatase: C7I86_06910.
(2R)-3-Sulfolactate <=> 3-Sulfopyruvate. (2R)-3-Sulfolactate + NAD+ <=> 3-Sulfopyruvate + NADH + H+ (R07136, EC 1.1.1.37). Catalysed by malate dehydrogenase: mdh.
L-Aspartate <=> 4-Phospho-L-aspartate. ATP + L-Aspartate <=> ADP + 4-Phospho-L-aspartate (R00480, EC 2.7.2.4). Catalysed by aspartate kinase: C7I86_15555.
4-Phospho-L-aspartate <=> L-Aspartate 4-semialdehyde. L-Aspartate 4-semialdehyde + Orthophosphate + NADP+ <=> 4-Phospho-L-aspartate + NADPH + H+ (R02291, EC 1.2.1.11). Catalysed by aspartate-semialdehyde dehydrogenase: C7I86_15180.
2-Dehydro-3-deoxy-6-phospho-D-gluconate <=> Pyruvate + D-Glyceraldehyde 3-phosphate. 2-Dehydro-3-deoxy-6-phospho-D-gluconate <=> D-Glyceraldehyde 3-phosphate + Pyruvate (R05605, EC 4.1.2.14). Catalysed by 2-dehydro-3-deoxyphosphogluconate aldolase / (4S)-4-hydroxy-2-oxoglutarate aldolase: C7I86_13965.
D-Fructose 6-phosphate <=> D-Fructose 1,6-bisphosphate. ATP + D-Fructose 6-phosphate <=> ADP + D-Fructose 1,6-bisphosphate (R00756, EC 2.7.1.11). Catalysed by ATP-dependent phosphofructokinase / diphosphate-dependent phosphofructokinase: C7I86_01400, C7I86_14665.
(Z)-But-2-ene-1,2,3-tricarboxylate <=> (2S,3R)-3-Hydroxybutane-1,2,3-tricarboxylate. (2S,3R)-3-Hydroxybutane-1,2,3-tricarboxylate <=> (Z)-But-2-ene-1,2,3-tricarboxylate + H2O (R04425, EC 4.2.1.99). Catalysed by aconitate hydratase 2 / 2-methylisocitrate dehydratase: acnB.
Nitric oxide <=> Nitrous oxide. 2 Nitric oxide + 2 Ferrocytochrome c + 2 H+ <=> Nitrous oxide + 2 Ferricytochrome c + H2O (R00294, EC 1.7.2.5). Catalysed by nitric oxide reductase subunit B: C7I86_16225.
Acetaldehyde <=> Acetate. Acetaldehyde + NAD+ + H2O <=> Acetate + NADH + H+ (R00710, EC 1.2.1.3). Catalysed by aldehyde dehydrogenase (NAD+): C7I86_13615.
Glycolate <=> Glyoxylate. Glycolate + Oxygen <=> Glyoxylate + Hydrogen peroxide (R00475, EC 1.1.3.15). Catalysed by glycolate dehydrogenase FAD-linked subunit: glcD (C7I86_11980); glycolate dehydrogenase FAD-binding subunit: C7I86_01460; glycolate dehydrogenase iron-sulfur subunit: C7I86_02945.
Glycolate <=> Glyoxylate. Glycolate + Acceptor <=> Glyoxylate + Reduced acceptor (R00476, EC 1.1.99.14). Catalysed by glycolate dehydrogenase FAD-linked subunit: glcD; glycolate dehydrogenase FAD-binding subunit: C7I86_01460; glycolate dehydrogenase iron-sulfur subunit: C7I86_02945.
Pyruvate <=> Phosphoenolpyruvate. ATP + Pyruvate <=> ADP + Phosphoenolpyruvate (R00200, EC 2.7.1.40). Catalysed by pyruvate kinase: pyk (C7I86_05180), pyk (C7I86_13905).
Pyruvate <=> Acetyl-CoA. Pyruvate + CoA + NAD+ <=> Acetyl-CoA + CO2 + NADH + H+ (R00209, EC 1.2.1.104). Catalysed by pyruvate dehydrogenase E1 component subunit alpha: pdhA (C7I86_10545); pyruvate dehydrogenase E1 component subunit beta: C7I86_04480; dihydrolipoyl dehydrogenase: lpdA (C7I86_00925); pyruvate dehydrogenase E2 component (dihydrolipoyllysine-residue acetyltransferase): C7I86_10660.
Succinate semialdehyde <=> Succinate. Succinate semialdehyde + NAD+ + H2O <=> Succinate + NADH + H+ (R00713, EC 1.2.1.16). Catalysed by succinate-semialdehyde dehydrogenase / glutarate-semialdehyde dehydrogenase: C7I86_11100.
Succinate semialdehyde <=> Succinate. Succinate semialdehyde + NADP+ + H2O <=> Succinate + NADPH + H+ (R00714, EC 1.2.1.16, 1.2.1.79). Catalysed by succinate-semialdehyde dehydrogenase / glutarate-semialdehyde dehydrogenase: C7I86_11100.
L-Glutamate <=> L-Glutamine. 2 L-Glutamate + 2 Oxidized ferredoxin <=> L-Glutamine + 2-Oxoglutarate + 2 Reduced ferredoxin + 2 H+ (R00021, EC 1.4.7.1). Catalysed by glutamate synthase (ferredoxin): C7I86_02300, C7I86_15650.
L-Glutamate <=> L-Glutamine. 2 L-Glutamate + NADP+ <=> L-Glutamine + 2-Oxoglutarate + NADPH + H+ (R00114, EC 1.4.1.13). Catalysed by glutamate synthase (NADPH) small chain: C7I86_01040.
2-Oxoglutarate <=> Succinyl-CoA. 2-Oxoglutarate + CoA + NAD+ <=> Succinyl-CoA + CO2 + NADH + H+ (R08549, EC 1.2.1.105). Catalysed by dihydrolipoyl dehydrogenase: lpdA.
L-Glutamate <=> 4-Aminobutanoate. L-Glutamate <=> 4-Aminobutanoate + CO2 (R00261, EC 4.1.1.15). Catalysed by glutamate decarboxylase: C7I86_02525.
L-Glutamate <=> L-Glutamyl-tRNA(Glu). tRNA(Glu) + L-Glutamate + ATP <=> L-Glutamyl-tRNA(Glu) + Diphosphate + AMP (R05578, EC 6.1.1.17). Catalysed by glutamyl-tRNA synthetase: C7I86_12905.
L-Glutamyl-tRNA(Glu) <=> (S)-4-Amino-5-oxopentanoate. L-Glutamyl-tRNA(Glu) + NADPH + H+ <=> (S)-4-Amino-5-oxopentanoate + tRNA(Glu) + NADP+ (R04109, EC 1.2.1.70). Catalysed by glutamyl-tRNA reductase: hemA (C7I86_06025).
(S)-4-Amino-5-oxopentanoate <=> 5-Aminolevulinate. 5-Aminolevulinate <=> (S)-4-Amino-5-oxopentanoate (R02272, EC 5.4.3.8). Catalysed by glutamate-1-semialdehyde 2,1-aminomutase: hemL (C7I86_11600).
5-Aminolevulinate <=> Porphobilinogen. 2 5-Aminolevulinate <=> Porphobilinogen + 2 H2O (R00036, EC 4.2.1.24). Catalysed by porphobilinogen synthase: C7I86_07730.
Porphobilinogen <=> Hydroxymethylbilane. 4 Porphobilinogen + H2O <=> Hydroxymethylbilane + 4 Ammonia (R00084, EC 2.5.1.61). Catalysed by hydroxymethylbilane synthase: C7I86_05855.
Hydroxymethylbilane <=> Uroporphyrinogen III. Hydroxymethylbilane <=> Uroporphyrinogen III + H2O (R03165, EC 4.2.1.75). Catalysed by uroporphyrinogen III methyltransferase / synthase: cobA (C7I86_10965).
Uroporphyrinogen III <=> Precorrin 2. 2 S-Adenosyl-L-methionine + Uroporphyrinogen III <=> 2 S-Adenosyl-L-homocysteine + Precorrin 2 (R03194, EC 2.1.1.107). Catalysed by uroporphyrin-III C-methyltransferase: cobA (C7I86_12710); uroporphyrinogen III methyltransferase / synthase: cobA.
3-Phospho-D-glycerate <=> 3-Phosphonooxypyruvate. 3-Phospho-D-glycerate + NAD+ <=> 3-Phosphonooxypyruvate + NADH + H+ (R01513, EC 1.1.1.95). Catalysed by D-3-phosphoglycerate dehydrogenase / 2-oxoglutarate reductase: C7I86_06745.
D-Fructose 6-phosphate <=> D-Erythrose 4-phosphate. D-Fructose 6-phosphate + Orthophosphate <=> Acetyl phosphate + D-Erythrose 4-phosphate + H2O (R00761, EC 4.1.2.22). Catalysed by xylulose-5-phosphate/fructose-6-phosphate phosphoketolase: C7I86_16290.
D-Fructose 6-phosphate <=> D-Fructose 1,6-bisphosphate. Diphosphate + D-Fructose 6-phosphate <=> Orthophosphate + D-Fructose 1,6-bisphosphate (R00764, EC 2.7.1.90). Catalysed by ATP-dependent phosphofructokinase / diphosphate-dependent phosphofructokinase: C7I86_01400, C7I86_14665.
D-Ribose 5-phosphate <=> 5-Phospho-alpha-D-ribose 1-diphosphate. ATP + D-Ribose 5-phosphate <=> AMP + 5-Phospho-alpha-D-ribose 1-diphosphate (R01049, EC 2.7.6.1). Catalysed by ribose-phosphate pyrophosphokinase: C7I86_13820.
L-Serine <=> O-Acetyl-L-serine. L-Serine + Acetyl-CoA <=> O-Acetyl-L-serine + CoA (R00586, EC 2.3.1.30). Catalysed by serine O-acetyltransferase: cysE (C7I86_08255).
Hydrogen sulfide + O-Acetyl-L-serine <=> Acetate + L-Cysteine. O-Acetyl-L-serine + Hydrogen sulfide <=> L-Cysteine + Acetate (R00897, EC 2.5.1.47). Catalysed by cysteine synthase: C7I86_00445, cysK (C7I86_04505).
L-Serine <=> 5,10-Methylenetetrahydromethanopterin. L-Serine + 5,6,7,8-Tetrahydromethanopterin <=> 5,10-Methylenetetrahydromethanopterin + Glycine + H2O (R09099, EC 2.1.2.1). Catalysed by glycine hydroxymethyltransferase: glyA.
2-Phospho-D-glycerate <=> 3-Phospho-D-glycerate (R01518, EC 5.4.2.12). Catalysed by 2,3-bisphosphoglycerate-independent phosphoglycerate mutase: C7I86_10645.
alpha-D-Glucose 6-phosphate <=> beta-D-Fructose 6-phosphate (R02740, EC 5.3.1.9). Catalysed by glucose-6-phosphate isomerase: pgi.
4-Hydroxybenzoate <=> Phenol. 4-Hydroxybenzoate <=> Phenol + CO2 (R01238, EC 4.1.1.61). Catalysed by flavin prenyltransferase: C7I86_00940.
S-(Hydroxymethyl)glutathione <=> S-Formylglutathione. S-(Hydroxymethyl)glutathione + NAD+ <=> S-Formylglutathione + NADH + H+ (R06983, EC 1.1.1.284). Catalysed by S-(hydroxymethyl)glutathione dehydrogenase / alcohol dehydrogenase: C7I86_03045.
S-Formylglutathione <=> Formate. S-Formylglutathione + H2O <=> Formate + Glutathione (R00527, EC 3.1.2.12). Catalysed by S-formylglutathione hydrolase: fghA (C7I86_03040).
L-Aspartate 4-semialdehyde <=> (2S,4S)-4-Hydroxy-2,3,4,5-tetrahydrodipicolinate. L-Aspartate 4-semialdehyde + Pyruvate <=> (2S,4S)-4-Hydroxy-2,3,4,5-tetrahydrodipicolinate + H2O (R10147, EC 4.3.3.7). Catalysed by 4-hydroxy-tetrahydrodipicolinate synthase: C7I86_15185.
Urea <=> HCO3- + Ammonia. Urea + 2 H2O <=> HCO3- + 2 Ammonia (R13420, EC 3.5.1.5). Catalysed by urease subunit alpha: ureC (C7I86_02620); urease subunit beta: ureB (C7I86_09975); urease subunit gamma: ureA (C7I86_06595).
Ammonia <=> L-Glutamine. ATP + L-Glutamate + Ammonia <=> ADP + Orthophosphate + L-Glutamine (R00253, EC 6.3.1.2). Catalysed by glutamine synthetase: glnA (C7I86_02480), C7I86_10110.
Acrylic acid <=> Acrylamide. Acrylic acid + Ammonia <=> Acrylamide + H2O (R05551, EC 3.5.1.4). Catalysed by amidase: C7I86_13410.
Sulfate <=> Adenylyl sulfate. ADP + Sulfate <=> Orthophosphate + Adenylyl sulfate (R00530, EC 2.7.7.5). Catalysed by sulfate adenylyltransferase (ADP) / ATP adenylyltransferase: C7I86_14940.
3'-Phosphoadenylyl sulfate <=> Adenylyl sulfate. 3'-Phosphoadenylyl sulfate + H2O <=> Adenylyl sulfate + Orthophosphate (R00508, EC 3.1.3.7). Catalysed by 3'(2'), 5'-bisphosphate nucleotidase: C7I86_15140.
Hydrogen sulfide <=> Polysulfide. n Hydrogen sulfide + n Quinone <=> Polysulfide + n Hydroquinone (R10152, EC 1.8.5.4). Catalysed by sulfide:quinone oxidoreductase: C7I86_05295, C7I86_17635.
Carbamoyl phosphate <=> Ammonia + CO2. ATP + Ammonia + HCO3- <=> ADP + Carbamoyl phosphate + H2O (R00150, EC 2.7.2.2). Catalysed by carbamate kinase: arcC (C7I86_16520).
D-Glucose 1-phosphate <=> UDP-glucose. UTP + D-Glucose 1-phosphate <=> Diphosphate + UDP-glucose (R00289, EC 2.7.7.9). Catalysed by UTP---glucose-1-phosphate uridylyltransferase: C7I86_09400.
UDP-glucose <=> UDP-glucuronate. UDP-glucose + H2O + 2 NAD+ <=> UDP-glucuronate + 2 NADH + 2 H+ (R00286, EC 1.1.1.22). Catalysed by UDPglucose 6-dehydrogenase: C7I86_01420.
(R)-Lactate <=> Pyruvate. (R)-Lactate + NAD+ <=> Pyruvate + NADH + H+ (R00704, EC 1.1.1.28). Catalysed by D-lactate dehydrogenase: C7I86_15655.
Ethanol <=> Acetaldehyde. Ethanol + NADP+ <=> Acetaldehyde + NADPH + H+ (R00746, EC 1.1.1.2). Catalysed by alcohol dehydrogenase (NADP+): C7I86_09520; alcohol/geraniol dehydrogenase (NADP+): C7I86_16455.
Ethanol <=> Acetaldehyde. Ethanol + NAD+ <=> Acetaldehyde + NADH + H+ (R00754, EC 1.1.1.1). Catalysed by S-(hydroxymethyl)glutathione dehydrogenase / alcohol dehydrogenase: C7I86_03045.
D-Fructose 1-phosphate <=> Glycerone phosphate. D-Fructose 1-phosphate <=> Glycerone phosphate + D-Glyceraldehyde (R02568, EC 4.1.2.13). Catalysed by fructose-bisphosphate aldolase, class I: C7I86_09525; fructose-bisphosphate aldolase, class II: fba.
beta-D-Glucose <=> D-Glucono-1,5-lactone. beta-D-Glucose + NAD+ <=> D-Glucono-1,5-lactone + NADH + H+ (R01520, EC 1.1.1.47). Catalysed by glucose 1-dehydrogenase: C7I86_05985.
beta-D-Glucose <=> D-Glucono-1,5-lactone. beta-D-Glucose + NADP+ <=> D-Glucono-1,5-lactone + NADPH + H+ (R01521, EC 1.1.1.47). Catalysed by glucose 1-dehydrogenase: C7I86_05985.
beta-D-Glucose <=> beta-D-Glucose 6-phosphate. ATP + beta-D-Glucose <=> ADP + beta-D-Glucose 6-phosphate (R01600, EC 2.7.1.2). Catalysed by glucokinase: glk (C7I86_13855); glucokinase: C7I86_10790.
alpha-D-Glucose <=> alpha-D-Glucose 6-phosphate. ATP + alpha-D-Glucose <=> ADP + alpha-D-Glucose 6-phosphate (R01786, EC 2.7.1.2). Catalysed by glucokinase: glk; glucokinase: C7I86_10790.
D-Glucose 1-phosphate <=> alpha-D-Glucose 6-phosphate (R00959, EC 5.4.2.2). Catalysed by phosphoglucomutase: C7I86_16015.
Pyridoxine <=> Pyridoxal. Pyridoxine + NADP+ <=> Pyridoxal + NADPH + H+ (R01708, EC 1.1.1.65). Catalysed by pyridoxine 4-dehydrogenase: C7I86_07395.
Pyridoxamine <=> Pyridoxal. Pyridoxamine + H2O + Oxygen <=> Pyridoxal + Ammonia + Hydrogen peroxide (R01710, EC 1.4.3.5). Catalysed by pyridoxamine 5'-phosphate oxidase: pdxH (C7I86_09005).
Pyridoxine <=> Pyridoxal. Pyridoxine + Oxygen <=> Pyridoxal + Hydrogen peroxide (R01711, EC 1.4.3.5). Catalysed by pyridoxamine 5'-phosphate oxidase: pdxH.
L-Homoserine <=> O-Phospho-L-homoserine. ATP + L-Homoserine <=> ADP + O-Phospho-L-homoserine (R01771, EC 2.7.1.39). Catalysed by homoserine kinase: thrB (C7I86_05790).
O-Phospho-L-homoserine <=> L-Threonine. O-Phospho-L-homoserine + H2O <=> L-Threonine + Orthophosphate (R01466, EC 4.2.3.1). Catalysed by threonine synthase: C7I86_06125, C7I86_08875.
L-Homoserine <=> L-Aspartate 4-semialdehyde. L-Homoserine + NAD+ <=> L-Aspartate 4-semialdehyde + NADH + H+ (R01773, EC 1.1.1.3). Catalysed by homoserine dehydrogenase: C7I86_12350.
L-Homoserine <=> L-Aspartate 4-semialdehyde. L-Homoserine + NADP+ <=> L-Aspartate 4-semialdehyde + NADPH + H+ (R01775, EC 1.1.1.3). Catalysed by homoserine dehydrogenase: C7I86_12350.
6-Hydroxyhexanoic acid <=> Adipate semialdehyde. 6-Hydroxyhexanoic acid + NADP+ <=> Adipate semialdehyde + NADPH + H+ (R05231, EC 1.1.1.2). Catalysed by alcohol dehydrogenase (NADP+): C7I86_09520.
LL-2,6-Diaminoheptanedioate <=> meso-2,6-Diaminoheptanedioate (R02735, EC 5.1.1.7). Catalysed by diaminopimelate epimerase: C7I86_16160.
meso-2,6-Diaminoheptanedioate <=> L-Lysine. meso-2,6-Diaminoheptanedioate <=> L-Lysine + CO2 (R00451, EC 4.1.1.20). Catalysed by diaminopimelate decarboxylase: lysA (C7I86_14970).
Vanillate <=> 5-Carboxyvanillic acid. 5-Carboxyvanillic acid <=> Vanillate + CO2 (R09278). Catalysed by 5-carboxyvanillate decarboxylase: C7I86_13890.
D-Allose 6-phosphate <=> D-Allulose 6-phosphate (R09030, EC 5.3.1.6). Catalysed by ribose 5-phosphate isomerase B: C7I86_09130.
Geraniol <=> Geranial. Geraniol + NADP+ <=> Geranial + NADPH + H+ (R03581, EC 1.1.1.183). Catalysed by alcohol/geraniol dehydrogenase (NADP+): C7I86_16455.
2,3,4,5-Tetrahydrodipicolinate <=> (2S,4S)-4-Hydroxy-2,3,4,5-tetrahydrodipicolinate. 2,3,4,5-Tetrahydrodipicolinate + NAD+ + H2O <=> (2S,4S)-4-Hydroxy-2,3,4,5-tetrahydrodipicolinate + NADH + H+ (R04198, EC 1.17.1.8). Catalysed by 4-hydroxy-tetrahydrodipicolinate reductase: C7I86_00335.
2,3,4,5-Tetrahydrodipicolinate <=> (2S,4S)-4-Hydroxy-2,3,4,5-tetrahydrodipicolinate. 2,3,4,5-Tetrahydrodipicolinate + NADP+ + H2O <=> (2S,4S)-4-Hydroxy-2,3,4,5-tetrahydrodipicolinate + NADPH + H+ (R04199, EC 1.17.1.8). Catalysed by 4-hydroxy-tetrahydrodipicolinate reductase: C7I86_00335.
Protoanemonin <=> cis-Acetylacrylate. Protoanemonin + H2O <=> cis-Acetylacrylate (R05510, EC 3.1.1.45). Catalysed by carboxymethylenebutenolidase: C7I86_03175.
N-Succinyl-LL-2,6-diaminoheptanedioate <=> N-Succinyl-2-L-amino-6-oxoheptanedioate. N-Succinyl-LL-2,6-diaminoheptanedioate + 2-Oxoglutarate <=> N-Succinyl-2-L-amino-6-oxoheptanedioate + L-Glutamate (R04475, EC 2.6.1.17). Catalysed by acetylornithine/N-succinyldiaminopimelate aminotransferase: C7I86_03020.
cis-4-Carboxymethylenebut-2-en-4-olide <=> 2-Maleylacetate. cis-4-Carboxymethylenebut-2-en-4-olide + H2O <=> 2-Maleylacetate (R03893, EC 3.1.1.45). Catalysed by carboxymethylenebutenolidase: C7I86_03175.
Chloroacetaldehyde <=> Chloroacetic acid. Chloroacetaldehyde + NAD+ + H2O <=> Chloroacetic acid + NADH + H+ (R05286, EC 1.2.1.3). Catalysed by aldehyde dehydrogenase (NAD+): C7I86_13615.
trans-3-Chloro-2-propene-1-ol <=> trans-3-Chloroallyl aldehyde. trans-3-Chloro-2-propene-1-ol + NAD+ <=> trans-3-Chloroallyl aldehyde + NADH + H+ (R05233, EC 1.1.1.1). Catalysed by S-(hydroxymethyl)glutathione dehydrogenase / alcohol dehydrogenase: C7I86_03045.
trans-3-Chloroallyl aldehyde <=> trans-3-Chloroacrylic acid. trans-3-Chloroallyl aldehyde + H2O <=> trans-3-Chloroacrylic acid + 2 H+ (R05237, EC 1.2.1.3). Catalysed by aldehyde dehydrogenase (NAD+): C7I86_13615.
cis-3-Chloro-2-propene-1-ol <=> cis-3-Chloroallyl aldehyde. cis-3-Chloro-2-propene-1-ol + NAD+ <=> cis-3-Chloroallyl aldehyde + NADH + H+ (R05234, EC 1.1.1.1). Catalysed by S-(hydroxymethyl)glutathione dehydrogenase / alcohol dehydrogenase: C7I86_03045.
cis-3-Chloroallyl aldehyde <=> cis-3-Chloroacrylic acid. cis-3-Chloroallyl aldehyde + H2O <=> cis-3-Chloroacrylic acid + 2 H+ (R05238, EC 1.2.1.3). Catalysed by aldehyde dehydrogenase (NAD+): C7I86_13615.
cis-2-Chloro-4-carboxymethylenebut-2-en-1,4-olide <=> 2-Chloromaleylacetate. cis-2-Chloro-4-carboxymethylenebut-2-en-1,4-olide + H2O <=> 2-Chloromaleylacetate (R05511, EC 3.1.1.45). Catalysed by carboxymethylenebutenolidase: C7I86_03175.
trans-4-Carboxymethylenebut-2-en-4-olide <=> 2-Maleylacetate. trans-4-Carboxymethylenebut-2-en-4-olide + H2O <=> 2-Maleylacetate (R06838, EC 3.1.1.45). Catalysed by carboxymethylenebutenolidase: C7I86_03175.
2,5-Dichloro-carboxymethylenebut-2-en-4-olide <=> 2,5-Dichloro-4-oxohex-2-enedioate. 2,5-Dichloro-carboxymethylenebut-2-en-4-olide + H2O <=> 2,5-Dichloro-4-oxohex-2-enedioate (R06835, EC 3.1.1.45). Catalysed by carboxymethylenebutenolidase: C7I86_03175.
1-Hydroxymethylnaphthalene <=> 1-Naphthaldehyde. 1-Hydroxymethylnaphthalene + NAD+ <=> 1-Naphthaldehyde + NADH + H+ (R06917, EC 1.1.1.1). Catalysed by S-(hydroxymethyl)glutathione dehydrogenase / alcohol dehydrogenase: C7I86_03045.
(2-Naphthyl)methanol <=> 2-Naphthaldehyde. (2-Naphthyl)methanol + NAD+ <=> 2-Naphthaldehyde + NADH + H+ (R06927, EC 1.1.1.1). Catalysed by S-(hydroxymethyl)glutathione dehydrogenase / alcohol dehydrogenase: C7I86_03045.
2-Phenylacetamide <=> Phenylacetic acid. 2-Phenylacetamide + H2O <=> Phenylacetic acid + Ammonia (R02540, EC 3.5.1.4). Catalysed by amidase: C7I86_13410.
Phenylacetonitrile <=> Phenylacetic acid. Phenylacetonitrile + 2 H2O <=> Phenylacetic acid + Ammonia (R07855, EC 3.5.5.1). Catalysed by nitrilase: C7I86_14415.
Benzonitrile <=> Benzoate. Benzonitrile + 2 H2O <=> Benzoate + Ammonia (R05591, EC 3.5.5.1). Catalysed by nitrilase: C7I86_14415.
Benzamide <=> Benzoate. Benzamide + H2O <=> Benzoate + Ammonia (R05590, EC 3.5.1.4). Catalysed by amidase: C7I86_13410.
Nerol <=> cis-Citral. Nerol + NADP+ <=> cis-Citral + NADPH + H+ (R08083, EC 1.1.1.183). Catalysed by alcohol/geraniol dehydrogenase (NADP+): C7I86_16455.
5-Fluoromuconolactone <=> 2-Maleylacetate. 5-Fluoromuconolactone + H2O <=> 2-Maleylacetate + Hydrofluoric acid (R08120, EC 3.1.1.45). Catalysed by carboxymethylenebutenolidase: C7I86_03175.
4-Fluoromuconolactone <=> 2-Maleylacetate. 4-Fluoromuconolactone + H2O <=> 2-Maleylacetate + Hydrofluoric acid (R08121, EC 3.1.1.45). Catalysed by carboxymethylenebutenolidase: C7I86_03175.
2,3,5-Trichlorodienelactone <=> 2,3,5-Trichloromaleylacetate. 2,3,5-Trichlorodienelactone + H2O <=> 2,3,5-Trichloromaleylacetate (R09136, EC 3.1.1.45). Catalysed by carboxymethylenebutenolidase: C7I86_03175.
3-Chloro-2-methyldienelactone <=> 3-Chloro-2-methylmaleylacetate. 3-Chloro-2-methyldienelactone + H2O <=> 3-Chloro-2-methylmaleylacetate (R09220, EC 3.1.1.45). Catalysed by carboxymethylenebutenolidase: C7I86_03175.
2-Chloro-5-methyl-cis-dienelactone <=> 2-Chloro-5-methylmaleylacetate. 2-Chloro-5-methyl-cis-dienelactone + H2O <=> 2-Chloro-5-methylmaleylacetate (R09222, EC 3.1.1.45). Catalysed by carboxymethylenebutenolidase: C7I86_03175.

## Modules complete in this genome
Pentose phosphate pathway (Pentose phosphate cycle) (M00004)
Pentose phosphate pathway, oxidative phase, glucose-6P => ribulose-5P (M00006)
Pentose phosphate pathway, non-oxidative phase, fructose-6P => ribose-5P (M00007)
Assimilatory sulfate reduction, sulfate => H2S (M00176)
Assimilatory nitrate reduction, nitrate => ammonia (M00531)
Phosphate acetyltransferase-acetate kinase pathway, acetyl-CoA => acetate (M00579)
CAM (Crassulacean acid metabolism), dark (M00168)
Reductive pentose phosphate cycle (Calvin cycle) (M00165)

## Related pathways
Glycolysis / Gluconeogenesis; Citrate cycle (TCA cycle); Pentose phosphate pathway; Fructose and mannose metabolism; Ascorbate and aldarate metabolism; Purine metabolism; Glycine, serine and threonine metabolism; Lysine biosynthesis; Lysine degradation; Tyrosine metabolism; Phenylalanine metabolism; Chlorocyclohexane and chlorobenzene degradation; Fluorobenzoate degradation; Inositol phosphate metabolism; Pyruvate metabolism; Toluene degradation; Chloroalkane and chloroalkene degradation; Naphthalene degradation; Aminobenzoate degradation; Glyoxylate and dicarboxylate metabolism; Styrene degradation; Methane metabolism; Carbon fixation by Calvin cycle; Other carbon fixation pathways; Vitamin B6 metabolism; Nicotinate and nicotinamide metabolism; Pinene, camphor and geraniol degradation; Nitrogen metabolism; Sulfur metabolism
